ST32125_grampos_2022gapclosed (jeremymchacon/comets_protocols): Threonine and Lysine Metabolism
Organism: an organism or community that the file does not name
13 reactions and 26 genes.
The model file names no subsystems; reactions are grouped by the subsystem or pathway that their identifiers have in BiGG, VMH, KEGG or MetaCyc, so a group may be only a fragment of its pathway.

1. Aspartate kinase (ASPK), EC 2.7.2.4
   L-Aspartate + ATP <-> 4-Phospho-L-aspartate + ADP  (cytosol)
   Genes: ST2767726875

2. Aspartate-semialdehyde dehydrogenase (ASAD), EC 1.2.1.11
   L-Aspartate 4-semialdehyde + NADP+ + Phosphate <-> 4-Phospho-L-aspartate + H+ + NADPH  (cytosol)
   Genes: G_ST2767726874 or ST2767728395

3. L-allo-threonine dehydrogenase (ATHRDHr), EC 1.1.1.381
   L-Allo-threonine + NADP+ <-> L-2-Amino-3-oxobutanoate + H+ + NADPH  (cytosol)
   Genes: G_ST2767726658 or ST2767729933

4. Homoserine dehydrogenase (NADPH) (HSDy), EC 1.1.1.3
   L-Homoserine + NADP+ <-> L-Aspartate 4-semialdehyde + H+ + NADPH  (cytosol)
   Genes: ST2767725735

5. Dihydrodipicolinate synthase (DHDPS)
   L-Aspartate 4-semialdehyde + Pyruvate -> 2,3-Dihydrodipicolinate + H+ + 2 H2O  (cytosol)
   Genes: G_ST2767725273 or ST2767728577 or ST2767729271 or ST2767731208

6. Dihydrodipicolinate reductase (NADPH) (DHDPRy), EC 1.3.1.26
   2,3-Dihydrodipicolinate + H+ + NADPH -> NADP+ + 2,3,4,5-Tetrahydrodipicolinate  (cytosol)
   Genes: ST2767725278

7. Tetrahydrodipicolinate succinylase (THDPS), EC 2.3.1.117
   H2O + Succinyl-CoA + 2,3,4,5-Tetrahydrodipicolinate -> CoA + N-Succinyl-2-L-amino-6-oxoheptanedioate  (cytosol)
   Genes: G_ST2767729235 or ST2767730552

8. Succinyldiaminopimelate transaminase (SDPTA), EC 2.6.1.17
   2-Oxoglutarate + N-Succinyl-LL-2,6-diaminoheptanedioate <-> L-Glutamate + N-Succinyl-2-L-amino-6-oxoheptanedioate  (cytosol)
   Genes: G_ST2767723164 or ST2767725963 or ST2767726925

9. Homoserine kinase (HSK), EC 2.7.1.39
   ATP + L-Homoserine -> ADP + H+ + O-Phospho-L-homoserine  (cytosol)
   Genes: ST2767725733

10. Threonine synthase (THRS), EC 4.2.3.1
   H2O + O-Phospho-L-homoserine -> Phosphate + L-Threonine  (cytosol)
   Genes: G_ST2767725734 or ST2767727556

11. Succinyl-diaminopimelate desuccinylase (SDPDS), EC 3.5.1.18
   H2O + N-Succinyl-LL-2,6-diaminoheptanedioate -> LL-2,6-Diaminoheptanedioate + Succinate  (cytosol)
   Genes: G_ST2767724536 or ST2767725960

12. Diaminopimelate epimerase (DAPE), EC 5.1.1.7
   LL-2,6-Diaminoheptanedioate <-> Meso-2,6-Diaminoheptanedioate  (cytosol)
   Genes: ST2767725218

13. Diaminopimelate decarboxylase (DAPDC), EC 4.1.1.20
   Meso-2,6-Diaminoheptanedioate + H+ -> CO2 + L-Lysine  (cytosol)
   Genes: G_ST2767725736 or ST2767727936 or ST2767729499 or ST2767731121